A KEGG organism pathway
Organism: Streptococcus pyogenes MGAS2096 (serotype M12) (Prokaryotes > Bacteria > Bacilli > Streptococcus)
Genes are placed on KEGG's reference pathway by orthology. The organism may not use every step.

Reactions:
  Benzoyl phosphate => Benzoate. Benzoyl phosphate + H2O <=> Benzoate + Orthophosphate (R01421, EC 3.6.1.7). Catalysed by acylphosphatase: MGAS2096_Spy0314.
  Benzamide => Benzoate. Benzamide + H2O <=> Benzoate + Ammonia (R05590, EC 3.5.1.4). Catalysed by amidase: amiC (MGAS2096_Spy0777).
  3-Hydroxy-5-oxohexanoate => 3-Hydroxy-5-oxohexanoyl-CoA. 3-Hydroxy-5-oxohexanoate + Acetyl-CoA <=> 3-Hydroxy-5-oxohexanoyl-CoA + Acetate (R07832, EC 2.8.3.8). Catalysed by acetate CoA/acetoacetate CoA-transferase alpha subunit: atoD1 (MGAS2096_Spy1366), atoD2 (MGAS2096_Spy0124); acetate CoA/acetoacetate CoA-transferase beta subunit: atoA (MGAS2096_Spy1367), MGAS2096_Spy0125.

Name of this pathway: Aminobenzoate degradation - Streptococcus pyogenes MGAS2096 (serotype M12)
KEGG pathway spj00627
Class: Metabolism > Xenobiotics biodegradation and metabolism
